bin23.fa_assembly.RAST.mdl (vicru93/Community-scale-metabolic-modelling-in-AD): Glycine, serine and threonine metabolism
Organism: an organism or community that the file does not name
17 reactions and 39 genes.
The model file names no subsystems; reactions are grouped by the subsystem or pathway that their identifiers have in BiGG, VMH, KEGG or MetaCyc, so a group may be only a fragment of its pathway.

- L-Serine → NH3 + Pyruvate in the cytosol. L-serine ammonia-lyase (EC 4.3.1.17, 4.3.1.19), encoded by bin23.fa_assembly.RAST.CDS.1873. Rhea 19172, 19170; KEGG R00220; MetaNetX MNXR104339.
- NAD + Dihydrolipolprotein ⇌ NADH + H+ + Lipoylprotein in the cytosol. dihydrolipoylprotein:NAD+ oxidoreductase (EC 1.8.1.4), encoded by bin23.fa_assembly.RAST.CDS.38_mRNA and bin23.fa_assembly.RAST.CDS.38. KEGG R03815; MetaNetX MNXR100069.
- ATP + L-Aspartate ⇌ ADP + 4-Phospho-L-aspartate in the cytosol. ATP:L-aspartate 4-phosphotransferase (EC 2.7.2.4), encoded by bin23.fa_assembly.RAST.CDS.1344 and bin23.fa_assembly.RAST.CDS.2647_mRNA and bin23.fa_assembly.RAST.CDS.1344_mRNA and bin23.fa_assembly.RAST.CDS.2647. Rhea 23779; KEGG R00480; MetaNetX MNXR96085.
- NADPH + H+ + 4-Phospho-L-aspartate → NADP + Phosphate + L-Aspartate4-semialdehyde in the cytosol. L-Aspartate-4-semialdehyde:NADP+ oxidoreductase (phosphorylating) (EC 1.2.1.11), encoded by bin23.fa_assembly.RAST.CDS.2287_mRNA and bin23.fa_assembly.RAST.CDS.2287. Rhea 24287; KEGG R02291; MetaNetX MNXR96039.
- NAD + L-Homoserine ⇌ NADH + H+ + L-Aspartate4-semialdehyde in the cytosol. L-Homoserine:NAD+ oxidoreductase (EC 1.1.1.3), encoded by bin23.fa_assembly.RAST.CDS.1342_mRNA and bin23.fa_assembly.RAST.CDS.1342. Rhea 15760; KEGG R01773; MetaNetX MNXR100735.
- NADP + L-Homoserine ⇌ NADPH + H+ + L-Aspartate4-semialdehyde in the cytosol. L-Homoserine:NADP+ oxidoreductase (EC 1.1.1.3), encoded by bin23.fa_assembly.RAST.CDS.1342_mRNA and bin23.fa_assembly.RAST.CDS.1342. Rhea 15763, 15764; KEGG R01775; MetaNetX MNXR100734.
- H2O + O2 + Aminoacetone → NH3 + H2O2 + 2-Oxopropanal in the cytosol. Aminoacetone:oxygen oxidoreductase(deaminating)(flavin-containing) (EC 1.4.3.21, 1.4.3.4), encoded by bin23.fa_assembly.RAST.CDS.1349 and bin23.fa_assembly.RAST.CDS.1349_mRNA. Rhea 28189, 28187; KEGG R02529; MetaNetX MNXR95149.
- H2O + O-Phospho-L-homoserine → Phosphate + L-Threonine in the cytosol. O-phospho-L-homoserine phosphate-lyase (adding water;L-threonine-forming) (EC 4.2.99.2, 4.2.3.1), encoded by bin23.fa_assembly.RAST.CDS.1181 and bin23.fa_assembly.RAST.CDS.2739 and bin23.fa_assembly.RAST.CDS.1181_mRNA and bin23.fa_assembly.RAST.CDS.2739_mRNA. Rhea 10843, 10841; KEGG R01466; MetaNetX MNXR104846.
- L-Threonine → NH3 + 2-Oxobutyrate in the cytosol. L-threonine ammonia-lyase (2-oxobutanoate-forming) (EC 4.3.1.19), encoded by bin23.fa_assembly.RAST.CDS.1873. Rhea 22111, 22109; KEGG R00996; MetaNetX MNXR104714.
- NAD + 3-Phosphoglycerate ⇌ NADH + H+ + 3-Phosphonooxypyruvate in the cytosol. 3-Phospho-D-glycerate:NAD+ 2-oxidoreductase (EC 1.1.1.95), encoded by bin23.fa_assembly.RAST.CDS.666 and bin23.fa_assembly.RAST.CDS.2919 and bin23.fa_assembly.RAST.CDS.1382_mRNA and bin23.fa_assembly.RAST.CDS.2919_mRNA and bin23.fa_assembly.RAST.CDS.666_mRNA and bin23.fa_assembly.RAST.CDS.1382 and bin23.fa_assembly.RAST.CDS.1080 and bin23.fa_assembly.RAST.CDS.1080_mRNA. Rhea 12644; KEGG R01513; MetaNetX MNXR102527, MNXR132639.
- 2-Oxoglutarate + phosphoserine ⇌ L-Glutamate + 3-Phosphonooxypyruvate in the cytosol. 3-Phosphoserine:2-oxoglutarate aminotransferase (EC 2.6.1.52), encoded by bin23.fa_assembly.RAST.CDS.1081 and bin23.fa_assembly.RAST.CDS.1081_mRNA. Rhea 14332; KEGG R04173; MetaNetX MNXR103225.
- H2O + Cystathionine → NH3 + L-Cysteine + 2-Oxobutyrate in the cytosol. L-cystathionine cysteine-lyase (deaminating; 2-oxobutanoate-forming) (EC 4.4.1.1), encoded by bin23.fa_assembly.RAST.CDS.146_mRNA and bin23.fa_assembly.RAST.CDS.146. Rhea 14008; KEGG R01001; MetaNetX MNXR97012, MNXR134246.
- L-Serine + Indoleglycerol phosphate → H2O + L-Tryptophan + Glyceraldehyde3-phosphate in the cytosol. L-serine hydro-lyase [adding 1-C-(indol-3-yl)glycerol 3-phosphate; L-tryptophan and glyceraldehyde-3-phosphate-forming] (EC 4.2.1.20), encoded by bin23.fa_assembly.RAST.CDS.1682 and bin23.fa_assembly.RAST.CDS.1577_mRNA and bin23.fa_assembly.RAST.CDS.1576 and bin23.fa_assembly.RAST.CDS.1682_mRNA and bin23.fa_assembly.RAST.CDS.1577 and bin23.fa_assembly.RAST.CDS.1576_mRNA. Rhea 10533, 10535; KEGG R02722; MetaNetX MNXR104343.
- Acetyl-CoA + Glycine → CoA + L-2-Amino-acetoacetate in the cytosol. Acetyl-CoA:glycine C-acetyltransferase (EC 2.3.1.29), encoded by bin23.fa_assembly.RAST.CDS.647_mRNA and bin23.fa_assembly.RAST.CDS.647. Rhea 20739; KEGG R00371; MetaNetX MNXR100313.
- NADH + H+ + L-2-Amino-acetoacetate → NAD + L-Threonine in the cytosol. L-Threonine:NAD+ oxidoreductase (EC 1.1.1.103), no gene assigned. Rhea 13162, 13164; KEGG R01465; MetaNetX MNXR103402.
- L-Serine + Homocysteine ⇌ H2O + (2R)-2-azaniumyl-4-{[(2R)-2-azaniumyl-2-carboxylatoethyl]sulfanyl}butanoate in the cytosol. L-serine hydro-lyase (adding homocysteine; L-cystathionine-forming) (EC 4.2.1.22), encoded by bin23.fa_assembly.RAST.CDS.2712_mRNA and bin23.fa_assembly.RAST.CDS.2712. Rhea 10115; KEGG R01290; MetaNetX MNXR138197.
- Glycine + H+ + Succinyl-CoA → CoA + CO2 + 5-Aminolevulinate in the cytosol. Succinyl-CoA:glycine C-succinyl-transferase(decarboxylating) (EC 2.3.1.37), no gene assigned. Rhea 12922, 12924; KEGG R00830; MetaNetX MNXR95695.